De Novo Triacylglycerol Biosynthesis TG(18:2(9Z,12Z)/22:5(7Z,10Z,13Z,16Z,19Z)/20:3(8Z,11Z,14Z)) (SMP0033292, PW034194)

Organism: Homo sapiens
Category: Metabolite Pathway / Metabolic

Summary:
A triglyceride (TG, triacylglycerol, TAG, or triacylglyceride) is an ester derived from glycerol and three fatty acids. Triglycerides are the main constituents of body fat in humans and other animals, as well as vegetable fat. They are also present in the blood to enable the bidirectional transference of adipose fat and blood glucose from the liver, and are a major component of human skin oils. (Wikipedia) De novo biosynthesis of triglycerides is also known as the phosphatidic acid pathway, and it is mainly associated with the liver and adipose tissue. All membrane-localized enzymes are coloured dark green in the image. First, dihydroxyacetone phosphate (or glycerone phosphate) from glycolysis is used by the cytosolic enzyme glycerol-3-phosphate dehydrogenase [NAD(+)] to synthesize sn-glycerol 3-phosphate. Second, the mitochondrial outer membrane enzyme glycerol-3-phosphate acyltransferase esterifies an acyl-group to the sn-1 position of sn-glycerol 3-phosphate to form 1-acyl-sn-glycerol 3-phosphate (lysophosphatidic acid or LPA). The next three steps are localized to the endoplasmic reticulum membrane. The enzyme 1-acyl-sn-glycerol-3-phosphate acyltransferase converts LPA into phosphatidic acid (1,2-diacyl-sn-glycerol 3-phosphate) by esterifying an acyl-group to the sn-2 position of the glycerol backbone. Next, magnesium-dependent phosphatidate phosphatase catalyzes the conversion of phosphatidic acid into diacylglycerol. Last, the enzyme diacylglycerol O-acyltransferase synthesizes triacylglycerol from diacylglycerol and a fatty acyl-CoA.

Proteins:
Glycerol-3-phosphate acyltransferase 1, mitochondrial (GPAM, Q9HCL2); Glycerol-3-phosphate dehydrogenase [NAD(+)], cytoplasmic (GPD1, P21695); 1-acyl-sn-glycerol-3-phosphate acyltransferase alpha (AGPAT1, Q99943); Diacylglycerol O-acyltransferase 1 (DGAT1, O75907); Phosphatidate phosphatase LPIN1 (LPIN1, Q14693)

Metabolites:
Clupanodonoyl-CoA; Coenzyme A; DG(18:2(9Z,12Z)/22:5(7Z,10Z,13Z,16Z,19Z)/0:0); Dihomo-gamma-Linolenoyl-CoA; Dihydroxyacetone phosphate; Glycerol 3-phosphate; Hydrogen Ion; LPA(18:2(9Z,12Z)/0:0); Linoleoyl-CoA; NAD; NADH; PA(18:2(9Z,12Z)/22:5(7Z,10Z,13Z,16Z,19Z)); Phosphate; TG(18:2(9Z,12Z)/22:5(7Z,10Z,13Z,16Z,19Z)/20:3(8Z,11Z,14Z)); Water

Steps:
1. NADH + Dihydroxyacetone phosphate + Hydrogen Ion => NAD + Glycerol 3-phosphate; enzyme: Glycerol-3-phosphate dehydrogenase [NAD(+)], cytoplasmic (GPD1)
2. Linoleoyl-CoA + Glycerol 3-phosphate => Coenzyme A + LPA(18:2(9Z,12Z)/0:0); enzyme: Glycerol-3-phosphate acyltransferase 1, mitochondrial (GPAM)
3. Clupanodonoyl-CoA + LPA(18:2(9Z,12Z)/0:0) => Coenzyme A + PA(18:2(9Z,12Z)/22:5(7Z,10Z,13Z,16Z,19Z)); enzyme: 1-acyl-sn-glycerol-3-phosphate acyltransferase alpha (AGPAT1)
4. PA(18:2(9Z,12Z)/22:5(7Z,10Z,13Z,16Z,19Z)) + Water => Phosphate + DG(18:2(9Z,12Z)/22:5(7Z,10Z,13Z,16Z,19Z)/0:0); enzyme: Phosphatidate phosphatase LPIN1 (LPIN1)
5. Dihomo-gamma-Linolenoyl-CoA + DG(18:2(9Z,12Z)/22:5(7Z,10Z,13Z,16Z,19Z)/0:0) => Coenzyme A + TG(18:2(9Z,12Z)/22:5(7Z,10Z,13Z,16Z,19Z)/20:3(8Z,11Z,14Z)); enzyme: Diacylglycerol O-acyltransferase 1 (DGAT1)

Linked pathways:
Glycolysis via Dihydroxyacetone phosphate

References:
PMID 18238778, PMID 21873652, PMID 16214399, PMID 8944226, PMID 24549054, PMID 7772607, PMID 14702039, PMID 17974005